Results_151012_glucose_0.25_iMM904_NADcorrected_1127_FTHFLm_g_m_n_c (tlawrence3/Tasmanian-Devil): Cholesterol metabolism
Organism: Saccharomyces cerevisiae S288C
4 reactions and 5 genes.
The model file names no subsystems; reactions are grouped by the subsystem or pathway that their identifiers have in BiGG, VMH, KEGG or MetaCyc, so a group may be only a fragment of its pathway.

1. Farnesyltranstransferase (R_FRTT), EC 2.5.1.29
   Farnesyl_diphosphate + Isopentenyl_diphosphate -> Geranylgeranyl_diphosphate  (cytosol)
   Genes: BTS1 [YPL069C]

2. Hydroxymethylglutaryl CoA synthase (R_HMGCOAS), EC 2.3.3.10
   Coenzyme_A + Hydroxymethylglutaryl_CoA <-> Acetoacetyl_CoA + Acetyl_CoA  (cytosol)
   Genes: ERG13 [YML126C]

3. Cytochrome P450 lanosterol 14 alpha demethylase  NADP (R_LNS14DM)
   Lanosterol -> 4 4 dimethylcholesta 8 14 24 trienol + Formate  (cytosol)
   Genes: ERG11 [YHR007C] and NCP1 [YHR042W]

4. Squalene epoxidase  endoplasmic reticular  NADP (R_SQLEr), EC 1.14.13.132, 1.14.14.17, 1.14.99.7
   Squalene -> S Squalene 2 3 epoxide  (endoplasmic reticulum)
   Genes: ERG1 [YGR175C] and NCP1 [YHR042W]